Model Exported from COBRA Toolbox (VorholtLab/PhyllosphereDynamics): Butanoate metabolism
Organism: an organism or community that the file does not name
8 reactions and 12 genes.

reaction | equation | compartment | EC | gene rule | PMID
BDH: 3-HYDROXYBUTYRATE-DEHYDROGENASE-RXN | (R)-3-Hydroxybutanoate + NAD+ ⇌ Acetoacetate + H+ + NADH | cytosol | 1.1.1.30 | WP_062440141.1 or WP_062442276.1 or WP_062445159.1 | -
BTDD_RR: R R  butanediol dehydrogenase | R R 2 3 Butanediol + NAD+ ⇌ R Acetoin + H+ + NADH | cytosol | 1.1.1.4 | WP_062443791.1 | -
ACTD: Acetoin dehydrogenase | R Acetoin + NAD+ → Diacetyl + H+ + NADH | cytosol | 1.1.1.303 | WP_062426914.1 or WP_062443658.1 | -
BUTCT: Acetyl-CoA:butyrate-CoA transferase | Acetyl-CoA + Butyrate (n-C4:0) → Acetate + Butanoyl-CoA | cytosol | 2.8.3.8 | - | -
ACOAD1f: Acyl-CoA dehydrogenase (butanoyl-CoA) | Butanoyl-CoA + FAD → Crotonoyl-CoA + FADH2 | cytosol | 1.3.3.6, 1.3.8.1, 1.3.8.7, 1.3.99.-, 1.3.99.3 | WP_062442159.1 | -
ACOAD1: Acyl-CoA dehydrogenase (butanoyl-CoA) | Crotonoyl-CoA + H+ + NADH → Butanoyl-CoA + NAD+ | cytosol | 1.3.1.44, 1.3.1.9, 1.3.99.2 | WP_062444064.1 or WP_062444712.1 | -
HBCHLR: (3R)-3-Hydroxybutanoyl-CoA hydro-lyase | (R)-3-Hydroxybutyryl-CoA ⇌ Crotonoyl-CoA + H_2O | cytosol | 4.2.1.55 | WP_062439515.1 or WP_062441126.1 | -
MALDDH: Malate decarboxylating oxidoreductase (decarboxylating) | D-Malate + NAD+ → CO_2 + NADH + Pyruvate | cytosol | 1.1.1.83 | WP_062444019.1 | -

Genes: WP_062444064.1, WP_062444712.1, WP_062442159.1, WP_062426914.1, WP_062443658.1, WP_062440141.1, WP_062442276.1, WP_062445159.1, WP_062443791.1, WP_062439515.1, WP_062441126.1, WP_062444019.1